One subsystem of AGORA2 Salmonella enterica subsp enterica serovar Newport str CVM 21559, a genome-scale metabolic model of Salmonella enterica subsp enterica serovar Newport str CVM 21559, version 2.01: 11 reactions and 2 genes.

reaction | equation | compartment | EC | gene rule | PMID
5-aminosalicylic acid acetylation | 5-Aminosalicylic Acid (Mesalamine) + Acetyl-CoA -> N-Acetyl-5-Aminosalicylic Acid + CoA | cytosol | - | 789647.3.4525_48.peg | -
Chloramphenicol Microbiota nitroreduction, periplasmatic | Chloramphenicol [periplasm] + H+ [cytosol] + NADPH [cytosol] <-> H2O [cytosol] + NADP+ [cytosol] + Nitrosochloramphenicol [periplasm] | several | - | - | -
Cytochrome Cbb3 oxidase (Ubiquinol), periplasmatic | 4 H+ [cytosol] + 0.5 O2 [cytosol] + Ubiquinol-8 [cytosol] -> H2O [cytosol] + 4 H+ [periplasm] + Ubiquinone-8 [cytosol] | several | - | - | -
Clonazepam Microbiota nitroreduction, periplasmatic | Clonazepam [periplasm] + 3 H+ [cytosol] + 3 NADPH [cytosol] <-> 7-Aminoclonazepam [periplasm] + 2 H2O [cytosol] + 3 NADP+ [cytosol] | several | - | - | -
Cytosine Deaminase (5-Fluorocytosine) | 5-Fluorocytosine + H2O + H+ -> 5-Fluorouracil + Ammonium | cytosol | - | 789647.3.3934.peg | -
H+/K+ Gastric/Non-Gastric P-ATPase And ABC ATPase, periplasmatic | ATP [cytosol] + H2O [cytosol] + potassium [periplasm] -> ADP [cytosol] + H+ [periplasm] + potassium [cytosol] + phosphate [cytosol] | several | 3.6.3.10, 3.6.3.12 | - | -
5-aminosalicylic acid acetylation | Acetyl-CoA + Isoniazid <-> N-Acetylisoniazid + CoA | cytosol | - | 789647.3.4525_48.peg | -
Nitrazepam Microbiota nitroreduction, periplasmatic | 3 H+ [periplasm] + 3 NADPH [cytosol] + Nitrazepam, Benzalin, Neozepam [periplasm] <-> 7-Amino Nitrozepam [periplasm] + 2 H2O [periplasm] + 3 NADP+ [cytosol] | several | - | - | -
Selenate reductase (2-demethylmenaquinone), periplasmatic | 2-Demethylmenaquinol 8 [cytosol] + selenate [periplasm] -> 2-Demethylmenaquinone 8 [cytosol] + H2O [periplasm] + selenite [periplasm] | several | - | - | -
Selenate reductase (Menaquinol), periplasmatic | Menaquinol 8 [cytosol] + selenate [periplasm] -> H2O [periplasm] + Menaquinone 8 [cytosol] + selenite [periplasm] | several | - | - | -
NAD(P) transhydrogenase, periplasmatic | 2 H+ [periplasm] + NADH [cytosol] + NADP+ [cytosol] -> 2 H+ [cytosol] + NAD+ [cytosol] + NADPH [cytosol] | several | 1.6.1.1 | - | -

Genes: 789647.3.4525_48.peg, 789647.3.3934.peg

Subsystem: Drug metabolism